Beta-alanine metabolism in Clostridium perfringens NCTC 8239
Subsystem of AGORA2 Clostridium perfringens NCTC 8239, a genome-scale metabolic model of Clostridium perfringens NCTC 8239, version 2.01. It holds 8 reactions and 14 genes.

1. 2,3-diaminopropanoate ammonia-lyase
   2,3-diaminopropionate + H2O <=> 2 Ammonium + Pyruvate  (cytosol)
   Genes: WP_003460673.1

2. N-(D-1-carboxyethyl)-beta-alanine:NAD+ oxidoreductase(beta-alanine-forming)
   beta-Alanopine + H2O + NAD+ <=> beta-alanine + H+ + NADH + Pyruvate  (cytosol)
   Genes: AC7_RS11645

3. N-Acetyl-beta-alanine amidohydrolase
   H2O + N-Acetyl-beta-alanine <=> Acetate + beta-alanine  (cytosol)
   Genes: AC7_RS01945 or WP_003470930.1

4. Aminobutyraldehyde Dehydrogenase, EC 1.2.1.-, 1.2.1.19, 1.2.1.3
   4-Aminobutanal + H2O + NAD+ => 4-Aminobutanoate + 2 H+ + NADH  (cytosol)
   Genes: (AC7_RS06505 or WP_004459312.1) or (AC7_RS00590 or WP_003471009.1)
   Rhea 19108; KEGG R02549; MetaNetX MNXR95191

5. 4-Aminobutyraldehyde:nad[c]+ oxidoreductase, EC 1.2.1.3
   4-Aminobutanal + H2O + NADP+ <=> 4-Aminobutanoate + 2 H+ + NADPH  (cytosol)
   Genes: WP_004459312.1 or AC7_RS06505
   MetaNetX MNXR14923

6. Aspartate 1-Decarboxylase, EC 4.1.1.11, 4.1.1.15
   L-aspartate + H+ => beta-alanine + CO2  (cytosol)
   Genes: (I6G60_RS05045 [WP_003455061.1] or AC7_RS01355) or (WP_003471446.1 or AC7_RS04805)
   Rhea 19500; KEGG R00489; MetaNetX MNXR96077

7. beta-Alanyl-CoA cmmonia-lyase
   beta-Alanyl-CoA <=> H+ + Ammonium + acryloyl-CoA(4-)  (cytosol)
   Genes: AC7_RS08705 or WP_003471909.1

8. Beta-Aminopropion Aldehyde:NAD+ Oxidoreductase
   beta-Aminopropion aldehyde + H2O + NAD+ => beta-alanine + 2 H+ + NADH  (cytosol)
   Genes: WP_004459312.1 or AC7_RS06505
   MetaNetX MNXR95891

Genes: WP_003460673.1, AC7_RS06505, WP_004459312.1, AC7_RS00590, WP_003471009.1, I6G60_RS05045, AC7_RS01355, WP_003471446.1, AC7_RS04805, AC7_RS08705, WP_003471909.1, AC7_RS11645, AC7_RS01945, WP_003470930.1